One subsystem of iYL1228 (lolmomarchal/BMI_206_project), a genome-scale metabolic model of Klebsiella pneumoniae subsp. pneumoniae MGH 78578: 6 reactions and 4 genes.

1. 4-(2-Aminoethyl)-1,2-benzenediol:oxygen oxidoreductase(deaminating)(flavin-containing)
   Dopamine + H2O + O2 => 3,4-Dihydroxyphenylacetaldehyde + Hydrogen peroxide + Ammonium  (periplasm)
   Genes: KPN_01467

2. NADH:flavorubredoxin oxidoreductase
   H+ + NADH + 2 Nitric oxide => H2O + Nitrous oxide + NAD+  (cytoplasm)
   Genes: KPN_03045 and KPN_03046

3. nitric oxide dioxygenase
   NADH + 2 Nitric oxide + 2 O2 => H+ + NAD+ + 2 Nitrate  (cytoplasm)
   Genes: KPN_02877

4. nitric oxide dioxygenase
   NADPH + 2 Nitric oxide + 2 O2 => H+ + NADP+ + 2 Nitrate  (cytoplasm)
   Genes: KPN_02877

5. Phenethylamine oxidase
   H2O + O2 + Phenethylamine => Hydrogen peroxide + Ammonium + Phenylacetaldehyde  (periplasm)
   Genes: KPN_01467

6. Tyramine:oxygen oxidoreductase(deaminating)(flavin-containing) (periplasm)
   H2O + O2 + Tyramine => 4-Hydroxyphenylacetaldehyde + Hydrogen peroxide + Ammonium  (periplasm)
   Genes: KPN_01467

Subsystem: Nitrogen Metabolism